One subsystem of 644 (emmaatlls/git_repository_emma), a genome-scale metabolic model of an organism or community that the file does not name: 8 reactions and 2 genes.
The model file names no subsystems; reactions are grouped by the subsystem or pathway that their identifiers have in BiGG, VMH, KEGG or MetaCyc, so a group may be only a fragment of its pathway.

1. D Amino acid dehydrogenase  val D
   FAD + H2O + D Valine + 2 H+ -> 3-Methyl-2-oxobutanoate + FADH2 + Ammonium  (cytosol)
   Genes: JMCDPC_02777 or JMCDPC_04813

2. D Amino acid dehydrogenase  arg D
   D-Arginine + FAD + H2O -> 2-Oxoarginine + FADH2 + Ammonium  (cytosol)
   Genes: JMCDPC_02777 or JMCDPC_04813

3. D Amino acid dehydrogenase  D met
   FAD + H2O + D-Methionine -> 2-keto-4-methylthiobutyrate + FADH2 + Ammonium  (cytosol)
   Genes: JMCDPC_02777 or JMCDPC_04813

4. D Amino acid dehydrogenase  orn D
   FAD + H2O + D-Ornithine -> 5-Amino-2-oxopentanoate + FADH2 + Ammonium  (cytosol)
   Genes: JMCDPC_02777 or JMCDPC_04813

5. D Amino acid dehydrogenase  pro D
   FAD + D-Proline -> 1-Pyrroline-2-carboxylate + FADH2  (cytosol)
   Genes: JMCDPC_02777 or JMCDPC_04813

6. Delta1 piperideine 2 carboxylate reductase
   1-Pyrroline-2-carboxylate + 2 H+ + NADPH -> NADP+ + L-Proline  (cytosol)

7. D Amino acid dehydrogenase  ser D
   FAD + H2O + D-Serine -> FADH2 + Hydroxypyruvate + Ammonium  (cytosol)
   Genes: JMCDPC_04813

8. Cysteine racemase
   L-Cysteine <-> D-Cysteine  (cytosol)

Genes: JMCDPC_02777, JMCDPC_04813

Subsystem: Alternate Carbon and Nitrogen source, D Amino acids Metabolism